Lactobacillus plantarum strain RI-189 (Tjmoutinho/Lactobacillus): Naphthalene degradation
Organism: Lactiplantibacillus plantarum
7 reactions and 6 genes.
The model file names no subsystems; reactions are grouped by the subsystem or pathway that their identifiers have in BiGG, VMH, KEGG or MetaCyc, so a group may be only a fragment of its pathway.

- H2O + NAD + 3-Methylsalicylaldehyde ⇌ NADH + 2 H+ + 3-Methylsalicylate in the cytosol. rxn04723 (EC 1.2.1.-), encoded by 1590_._362_._peg_._489.
- NAD + (2-Naphthyl)methanol ⇌ NADH + H+ + 2-Naphthaldehyde in the cytosol. (2-naphthyl)methanol:NAD+ oxidoreductase (EC 1.1.1.1), encoded by 1590_._362_._peg_._1684 or 1590_._362_._peg_._1874 or 1590_._362_._peg_._1984 or 1590_._362_._peg_._219 or 1590_._362_._peg_._2697.
- H2O + NAD + 2-Naphthaldehyde ⇌ NADH + 2 H+ + 2-Naphthoic acid in the cytosol. rxn04737 (EC 1.2.1.-), encoded by 1590_._362_._peg_._489.
- H2O + NAD + Salicylaldehyde ⇌ NADH + 2 H+ + SALC in the cytosol. salicylaldehyde:NAD+ oxidoreductase (EC 1.2.1.-, 1.2.1.65), encoded by 1590_._362_._peg_._489.
- NAD + 1-Naphthalenemethanol ⇌ NADH + H+ + 1-Naphthaldehyde in the cytosol. 1-hydroxymethylnaphthalene:NAD+ oxidoreductase (EC 1.1.1.1), encoded by 1590_._362_._peg_._1684 or 1590_._362_._peg_._1874 or 1590_._362_._peg_._1984 or 1590_._362_._peg_._219 or 1590_._362_._peg_._2697.
- H2O + NAD + 1-Naphthaldehyde ⇌ NADH + 2 H+ + 1-Naphthoic acid in the cytosol. rxn04727 (EC 1.2.1.-), encoded by 1590_._362_._peg_._489.
- H2O + NAD + 4-Hydroxymethylsalicylaldehyde ⇌ NADH + 2 H+ + 4-Hydroxymethylsalicylate in the cytosol. rxn04744 (EC 1.2.1.-), encoded by 1590_._362_._peg_._489.

Genes: 1590_._362_._peg_._489, 1590_._362_._peg_._1684, 1590_._362_._peg_._1874, 1590_._362_._peg_._1984, 1590_._362_._peg_._219, 1590_._362_._peg_._2697